P1_A1 (Mvgnu/glyclact): Anaplerotic Reactions
Organism: an organism or community that the file does not name
8 reactions and 10 genes.
The model file names no subsystems; reactions are grouped by the subsystem or pathway that their identifiers have in BiGG, VMH, KEGG or MetaCyc, so a group may be only a fragment of its pathway.

1. Isocitrate lyase, EC 4.1.3.1
   Isocitrate => Glyoxylate + Succinate  (cytosol)
   Genes: MBNKMGEK_03012

2. Malate synthase, EC 2.3.3.9
   Acetyl-CoA + Glyoxylate + H2O => CoA + H+ + L-Malate  (cytosol)
   Genes: MBNKMGEK_03011

3. Malic enzyme (NAD), EC 1.1.1.38, 1.1.1.39
   L-Malate + NAD+ => CO2 + NADH + Pyruvate  (cytosol)
   Genes: MBNKMGEK_01071 or MBNKMGEK_03108

4. Malic enzyme (NADP), EC 1.1.1.40
   L-Malate + NADP+ => CO2 + NADPH + Pyruvate  (cytosol)
   Genes: MBNKMGEK_01071 or MBNKMGEK_03108 or MBNKMGEK_03968

5. Inorganic diphosphatase, EC 3.6.1.1
   H2O + Diphosphate => H+ + 2 Phosphate  (cytosol)
   Genes: MBNKMGEK_00537 or MBNKMGEK_02213 or MBNKMGEK_03961

6. Inorganic triphosphatase, EC 3.6.1.25
   H2O + Inorganic triphosphate => H+ + Phosphate + Diphosphate  (cytosol)
   Genes: MBNKMGEK_00537

7. Phosphoenolpyruvate carboxylase, EC 4.1.1.31
   CO2 + H2O + Phosphoenolpyruvate => H+ + Oxaloacetate + Phosphate  (cytosol)
   Genes: MBNKMGEK_00754

8. Phosphoenolpyruvate carboxykinase, EC 4.1.1.49
   ATP + Oxaloacetate => ADP + CO2 + Phosphoenolpyruvate  (cytosol)
   Genes: MBNKMGEK_04223